# Streptomycin biosynthesis - Enterobacter hormaechei NCTC 9394
KEGG pathway eclo00521
Organism: Enterobacter hormaechei NCTC 9394 (Prokaryotes > Bacteria > Enterobacteria > Enterobacter)
Projected from a reference pathway through KEGG orthologs, so not all of it need apply to this organism.
Class: Metabolism > Biosynthesis of other secondary metabolites

Streptomycin is an aminocyclitol-aminoglycoside antibiotic produced by Streptomyces griseus. Streptomycin consists of aminocyclitol (streptidine), 6-deoxyhexose (streptose), and N-methyl-L-glucosamine moieties, which are formed by independent biosynthetic pathways. All of the moieties are derived from D-glucose. The streptidine moiety is synthesized via myo-inositol, which is then oxidized at C-1 and transaminated to give scyllo-inosamine. After phosphorylation, the compound is transamidinated by arginine. The same procedure is repeated at the C-3 position. The streptose moiety is made from D-glucose via a dTDP-glucose pathway. The exact biosynthetic route for the N-methyl-L-glucosamine moiety is unknown, though the biosynthetic gene cluster have been proposed.

Reactions
- D-Glucose 1-phosphate => dTDP-glucose. dTTP + D-Glucose 1-phosphate <=> Diphosphate + dTDP-glucose (R02328, EC 2.7.7.24). Catalysed by glucose-1-phosphate thymidylyltransferase: ENC_41270.
- dTDP-4-dehydro-beta-L-rhamnose => dTDP-L-rhamnose. dTDP-L-rhamnose + NADP+ <=> dTDP-4-dehydro-beta-L-rhamnose + NADPH + H+ (R02777, EC 1.1.1.133). Catalysed by dTDP-4-dehydrorhamnose reductase: ENC_41260.
- D-Glucose 1-phosphate <=> D-Glucose 6-phosphate (R08639, EC 5.4.2.2). Catalysed by phosphoglucomutase: ENC_20380.
- 1D-myo-Inositol 3-phosphate => myo-Inositol. 1D-myo-Inositol 3-phosphate + H2O <=> myo-Inositol + Orthophosphate (R01187, EC 3.1.3.25). Catalysed by myo-inositol-1(or 4)-monophosphatase: ENC_37210.
- D-Glucose => D-Glucose 6-phosphate. ATP + D-Glucose <=> ADP + D-Glucose 6-phosphate (R00299, EC 2.7.1.2). Catalysed by glucokinase: ENC_38610.
